Arginine and proline metabolism in Pseudomonas fluorescens
Subsystem of Pseudomonas fluorescens PfO-1 (ModelSEED/ProjectNotebooks), a genome-scale metabolic model of Pseudomonas fluorescens. It holds 36 reactions and 44 genes.
The model file names no subsystems; reactions are grouped by the subsystem or pathway that their identifiers have in BiGG, VMH, KEGG or MetaCyc, so a group may be only a fragment of its pathway.

1. rxn05126, EC 1.2.1.-
   NAD + gamma-glutamyl-gamma-butyraldehyde + H2O ⇌ gamma-Glutamyl-GABA + NADH + 2 H+  (cytosol)
   Genes: peg_2207

2. gamma-glutamyl-gamma aminobutyric acid dehydrogenase (rxn05127), EC 1.2.1.-
   gamma-glutamyl-gamma-butyraldehyde + H2O + NADP ⇌ NADPH + gamma-Glutamyl-GABA + 2 H+  (cytosol)
   Genes: peg_2207

3. 1-Pyrroline-4-hydroxy-2-carboxylate aminohydrolase (decyclizing) (rxn01635), EC 3.5.4.22
   H2O + H+ + 1-Pyrroline-4-hydroxy-2-carboxylate ⇌ NH3 + 2,5-Dioxopentanoate  (cytosol)
   Genes: peg_1504

4. N2-Acetyl-L-ornithine:2-oxoglutarate aminotransferase (rxn01637), EC 2.6.1.11
   2-Oxoglutarate + N-Acetylornithine ⇌ L-Glutamate + 2-Acetamido-5-oxopentanoate  (cytosol)
   Genes: peg_4227 or peg_4287

5. N2-Acetyl-L-ornithine:L-glutamate N-acetyltransferase (rxn01636), EC 2.3.1.35
   L-Glutamate + N-Acetylornithine ⇌ N-Acetyl-L-glutamate + Ornithine  (cytosol)
   Genes: peg_5296

6. Carbamoyl-phosphate:L-ornithine carbamoyltransferase (rxn01019), EC 2.1.3.3
   Carbamoylphosphate + Ornithine → 2 H+ + Citrulline + Phosphate  (cytosol)
   Genes: peg_5200 or peg_5510

7. L-Ornithine carboxy-lyase (rxn00470), EC 4.1.1.17
   H+ + Ornithine → Putrescine + CO2  (cytosol)
   Genes: peg_858

8. Agmatine amidinohydrolase (rxn00858), EC 3.5.3.11
   H2O + Agmatine ⇌ Putrescine + Urea  (cytosol)
   Genes: peg_2869

9. Urea:carbon-dioxide ligase (ADP-forming) (rxn00560), EC 6.3.4.6
   Urea + ATP + H2CO3 → H+ + ADP + Allophanate + Phosphate  (cytosol)
   Genes: peg_678

10. Urea-1-carboxylate amidohydrolase (rxn00002), EC 3.5.1.54
   H2O + 3 H+ + Allophanate → 2 NH3 + 2 CO2  (cytosol)
   Genes: peg_767 and peg_766

11. L-Ornithine ammonia-lyase(cyclizing) (rxn00471), EC 4.3.1.12
   Ornithine → NH3 + H+ + L-Proline  (cytosol)
   Genes: peg_1027

12. L-Proline:NADP+ 5-oxidoreductase (rxn00931), EC 1.5.1.2
   L-Proline + NADP ⇌ NADPH + H+ + 1-Pyrroline-5-carboxylate  (cytosol)
   Genes: peg_4987

13. L-Proline:NAD+ 5-oxidoreductase (rxn00929), EC 1.5.1.2
   NAD + L-Proline ⇌ NADH + H+ + 1-Pyrroline-5-carboxylate  (cytosol)
   Genes: peg_4987

14. Proline dehydrogenase (rxn09188), EC 1.5.99.8
   FAD + L-Proline ⇌ FADH2 + 1-Pyrroline-5-carboxylate  (cytosol)
   Genes: peg_2116

15. N2-Acetyl-L-ornithine amidohydrolase (rxn00469), EC 3.5.1.14, 3.5.1.16
   N-Acetylornithine + H2O ⇌ Acetate + Ornithine  (cytosol)
   Genes: peg_5367

16. ATP:N-acetyl-L-glutamate 5-phosphotransferase (rxn01917), EC 2.7.2.8
   N-Acetyl-L-glutamate + H+ + ATP ⇌ n-acetylglutamyl-phosphate + ADP  (cytosol)
   Genes: peg_4201

17. N-Acetyl-L-glutamate-5-semialdehyde:NADP+ 5-oxidoreductase (rxn02465), EC 1.2.1.38
   NADPH + n-acetylglutamyl-phosphate → 2-Acetamido-5-oxopentanoate + NADP + Phosphate  (cytosol)
   Genes: peg_5701

18. N2-succinyl-L-ornithine:2-oxoglutarate 5-aminotransferase (rxn02944), EC 2.6.1.13, 2.6.1.81
   2-Oxoglutarate + N2-Succinyl-L-ornithine ⇌ L-Glutamate + N-Succinyl-L-glutamate 5-semialdehyde  (cytosol)
   Genes: peg_4820

19. ATP:L-glutamate 5-phosphotransferase (rxn00179), EC 2.7.2.11
   L-Glutamate + H+ + ATP ⇌ L-Glutamyl 5-phosphate + ADP  (cytosol)
   Genes: peg_4943

20. L-Glutamate-5-semialdehyde:NADP+ 5-oxidoreductase (phosphorylationg) (rxn02373), EC 1.2.1.41
   NADPH + L-Glutamyl 5-phosphate → L-Glutamate5-semialdehyde + NADP + Phosphate  (cytosol)
   Genes: peg_5314 or peg_3215

21. L-glutamate 5-semialdehyde dehydratase (spontaneous) (rxn02374)
   L-Glutamate5-semialdehyde → H2O + H+ + 1-Pyrroline-5-carboxylate  (cytosol)
   Genes: none (spontaneous)

22. L-Glutamate 5-semialdehyde:NAD+ oxidoreductase (rxn00183), EC 1.2.1.88, 1.5.1.12
   NAD + L-Glutamate5-semialdehyde + H2O ⇌ L-Glutamate + NADH + 2 H+  (cytosol)
   Genes: peg_2116

23. Acetyl-CoA:L-glutamate N-acetyltransferase (rxn00192), EC 2.3.1.1
   L-Glutamate + Acetyl-CoA → CoA + N-Acetyl-L-glutamate + H+  (cytosol)
   Genes: peg_5366 or peg_5296

24. N-succinyl-L-glutamate amidohydrolase (rxn00291), EC 3.5.1.96
   N-Succinyl-L-glutamate + H2O ⇌ L-Glutamate + Succinate  (cytosol)
   Genes: peg_4814

25. N-succinyl-L-glutamate 5-semialdehyde:NAD+ oxidoreductase (rxn03422), EC 1.2.1.-, 1.2.1.71
   NAD + N-Succinyl-L-glutamate 5-semialdehyde + H2O ⇌ N-Succinyl-L-glutamate + NADH + 2 H+  (cytosol)
   Genes: peg_4817

26. 4-aminobutanal:NAD+ 1-oxidoreductase (rxn01851), EC 1.2.1.-, 1.2.1.19, 1.2.1.3
   NAD + H2O + 4-Aminobutanal ⇌ GABA + NADH + 2 H+  (cytosol)
   Genes: peg_1508 or peg_5144 or peg_1101 or peg_1106 or peg_1347 or peg_2634 or peg_5328 or peg_5735 or peg_5094

27. 4-Aminobutyraldehyde:NAD+ oxidoreductase (rxn01459), EC 1.2.1.3
   H2O + 4-Aminobutanal + NADP ⇌ NADPH + GABA + 2 H+  (cytosol)
   Genes: peg_1508 or peg_5144 or peg_1347 or peg_2634 or peg_5328 or peg_5735 or peg_5094

28. L-Arginine iminohydrolase (rxn00395), EC 3.5.3.6
   L-Arginine + H2O → NH3 + Citrulline  (cytosol)
   Genes: peg_5199

29. trans-4-Hydroxy-L-proline:NAD+ oxidoreductase (rxn02359), EC 1.5.-.-
   FAD + trans-4-Hydroxy-L-proline ⇌ FADH2 + 3-Hydroxy-L-1-pyrroline-5-carboxylate  (cytosol)
   Genes: peg_2116

30. trans-4-Hydroxy-L-proline 2-epimerase (rxn02360), EC 5.1.1.8
   trans-4-Hydroxy-L-proline ⇌ cis-4-Hydroxy-D-proline  (cytosol)
   Genes: peg_1505

31. succinyl-CoA:L-arginine N2-succinyltransferase (rxn00601), EC 2.3.1.109
   L-Arginine + Succinyl-CoA → CoA + N2-Succinyl-L-arginine + H+  (cytosol)
   Genes: peg_4818 or peg_2480

32. N2-succinyl-L-arginine iminohydrolase (decarboxylating) (rxn02927), EC 2.6.1.69, 3.5.3.23
   N2-Succinyl-L-arginine + 2 H2O + 2 H+ → 2 NH3 + N2-Succinyl-L-ornithine + CO2  (cytosol)
   Genes: peg_4816

33. L-Arginine carboxy-lyase (rxn00405), EC 4.1.1.19
   L-Arginine + H+ → CO2 + Agmatine  (cytosol)
   Genes: peg_309 or peg_858

34. Agmatine iminohydrolase (rxn01029), EC 3.5.3.12
   H2O + Agmatine → N-Carbamoylputrescine + NH3  (cytosol)
   Genes: peg_1785 or peg_2328

35. N-Carbamoylputrescine amidohydrolase (rxn00853), EC 3.5.1.53
   N-Carbamoylputrescine + H2O + 2 H+ → Putrescine + NH3 + CO2  (cytosol)
   Genes: peg_1513

36. 4-Guanidinobutanamide amidohydrolase (rxn02275), EC 3.5.1.4
   4-Guanidinobutanamide + H2O → NH3 + 4-Guanidinobutanoate  (cytosol)
   Genes: peg_5596

Genes: peg_2207, peg_4987, peg_1504, peg_5296, peg_4227, peg_4287, peg_678, peg_4816, peg_1508, peg_5144, peg_1101, peg_1106, peg_1347, peg_2634, peg_5328, peg_5735, peg_5094, peg_4820, peg_5199, peg_4817, peg_4943, peg_1785, peg_2328, peg_2116, peg_5200, peg_5510, peg_5366, peg_5314, peg_3215, peg_1505, peg_4201, peg_1513, peg_2869, peg_4818, peg_2480, peg_309, peg_858, peg_4814, peg_5701, peg_1027, peg_5367, peg_767, peg_766, peg_5596